One subsystem of AGORA2 Acinetobacter calcoaceticus TG19585, a genome-scale metabolic model of Acinetobacter calcoaceticus TG19585, version 2.01: 4 reactions and 1 gene.

1. GD1b synthase
   CMP-N-acetyl-beta-neuraminate(2-) + ganglioside GM1 <-> CMP + GD1b + H+  (cytosol)
   Genes: B789_RS0117500

2. GD2 synthase
   N-Acetyl-D-galactosaminyl-1,4-beta-N-acetylneuraminyl-2,3-alpha-D- galactosyl-1,4-beta-D-glucosylceramide + CMP-N-acetyl-beta-neuraminate(2-) <-> CMP + GD2 + H+  (cytosol)
   Genes: B789_RS0117500

3. GQ1 synthase
   CMP-N-acetyl-beta-neuraminate(2-) + GT1a <-> CMP + GQ1 + H+  (cytosol)
   Genes: B789_RS0117500

4. GT1b synthase
   CMP-N-acetyl-beta-neuraminate(2-) + N-acetylneuraminosyl-D-galactosyl-N-acetyl-D-galactosaminyl-(N-acetylneuraminosyl)-D-galactosyl-D-glucosylceramide dianion <-> CMP + GT1b + H+  (cytosol)
   Genes: B789_RS0117500

Subsystem: O-glycan degradation